One subsystem of 1825069.0 (lanl/friendlyNets), a genome-scale metabolic model of Streptococcus marmotae: 9 reactions and 11 genes.
The model file names no subsystems; reactions are grouped by the subsystem or pathway that their identifiers have in BiGG, VMH, KEGG or MetaCyc, so a group may be only a fragment of its pathway.

- H2O + 2 ATP + CO2 + NH3 → Carbamoylphosphate + 2 ADP + Phosphate + 3 H+ in the cytosol. Carbon-dioxide:ammonia ligase (ADP-forming,carbamate-phosphorylating) (EC 6.3.4.16, 6.3.4.16-), encoded by WP_067087023.1.
- 2-Oxoglutarate + L-Alanine ⇌ Pyruvate + L-Glutamate in the cytosol. L-Alanine:2-oxoglutarate aminotransferase (EC 2.6.1.2), encoded by WP_067088187.1.
- L-Glutamine + D-fructose-6-phosphate ⇌ L-Glutamate + D-Glucosamine phosphate in the cytosol. L-glutamine:D-fructose-6-phosphate isomerase (deaminating) (EC 2.6.1.16), encoded by WP_067090684.1.
- ATP + NH3 + L-Glutamate → ADP + Phosphate + L-Glutamine + H+ in the cytosol. L-Glutamate:ammonia ligase (ADP-forming) (EC 6.3.1.2), encoded by WP_067087702.1.
- H2O + L-Glutamine → NH3 + L-Glutamate in the cytosol. L-Glutamine amidohydrolase (EC 3.5.1.2, 3.5.1.38, 6.3.5.4), encoded by WP_067089800.1 or WP_067089797.1.
- H2O + NADP + L-Glutamate ⇌ NADPH + NH3 + 2-Oxoglutarate + H+ in the cytosol. L-Glutamate:NADP+ oxidoreductase (deaminating) (EC 1.4.1.3, 1.4.1.4), encoded by WP_067087952.1.
- 2-Oxoglutarate + L-Aspartate ⇌ L-Glutamate + Oxaloacetate in the cytosol. L-Aspartate:2-oxoglutarate aminotransferase (EC 2.6.1.1), encoded by WP_067086005.1 or WP_067088979.1.
- ATP + NH3 + L-Aspartate → L-Asparagine + PPi + AMP + 2 H+ in the cytosol. L-Aspartate:ammonia ligase (AMP-forming) (EC 6.3.1.1, 6.3.5.4), encoded by WP_067088292.1.
- H2O + L-Asparagine → NH3 + L-Aspartate in the cytosol. L-Asparagine amidohydrolase (EC 3.5.1.1, 3.5.1.38), encoded by WP_067088182.1.

Genes: WP_067088187.1, WP_067088292.1, WP_067090684.1, WP_067087702.1, WP_067087023.1, WP_067089800.1, WP_067089797.1, WP_067087952.1, WP_067086005.1, WP_067088979.1, WP_067088182.1

Subsystem: Alanine, aspartate and glutamate metabolism